# Metabolic pathways - Marinobacter alkaliphilus (part 8 of 8)
KEGG pathway mall01100
Organism: Marinobacter alkaliphilus (Prokaryotes > Bacteria > other Gammaproteobacteria > Marinobacter)
Derived from the reference map by orthology, which does not show that the pathway is active here.

Further reactions
* CDP-diacylglycerol <=> Phosphatidylglycerophosphate. CDP-diacylglycerol + sn-Glycerol 3-phosphate <=> CMP + Phosphatidylglycerophosphate (R01801, EC 2.7.8.5). Catalysed by CDP-diacylglycerol---glycerol-3-phosphate 3-phosphatidyltransferase: pgsA (PBN92_10650).
* Phosphatidylglycerophosphate <=> Phosphatidylglycerol. Phosphatidylglycerophosphate + H2O <=> Phosphatidylglycerol + Orthophosphate (R02029, EC 3.1.3.27). Catalysed by phosphatidylglycerophosphatase A: PBN92_03775.
* CDP-diacylglycerol + Phosphatidylglycerol <=> Cardiolipin. Phosphatidylglycerol + CDP-diacylglycerol <=> Cardiolipin + CMP (R02030, EC 2.7.8.41). Catalysed by cardiolipin synthase (CMP-forming): PBN92_11895.
* Cardiolipin <=> Phosphatidylglycerol. 2 Phosphatidylglycerol <=> Cardiolipin + Glycerol (R07390, EC 2.7.8.-). Catalysed by cardiolipin synthase A/B: cls (PBN92_02440).
* Cardiolipin <=> Phosphatidylglycerol. Phosphatidylglycerol + Phosphatidylethanolamine <=> Cardiolipin + Ethanolamine (R11062, EC 2.7.8.-). Catalysed by cardiolipin synthase C: PBN92_06010, PBN92_17490.
* D-Glucose 6-phosphate <=> D-Glucose. ATP + D-Glucose <=> ADP + D-Glucose 6-phosphate (R00299, EC 2.7.1.2). Catalysed by glucokinase: PBN92_08255.
* D-Glucose 6-phosphate <=> D-Fructose 6-phosphate (R00771, EC 5.3.1.9). Catalysed by glucose-6-phosphate isomerase: pgi.
* Glutathione <=> Cys-Gly. Glutathione + H2O <=> Cys-Gly + L-Glutamate (R00494, EC 3.4.19.13). Catalysed by gamma-glutamyltranspeptidase / glutathione hydrolase: ggt (PBN92_11535).
* Cys-Gly <=> Glycine + L-Cysteine. Cys-Gly + H2O <=> L-Cysteine + Glycine (R00899, EC 3.4.11.1, 3.4.11.2). Catalysed by leucyl aminopeptidase: PBN92_11830; aminopeptidase N: pepN (PBN92_06170).
* Glutathione <=> (5-L-Glutamyl)-L-amino acid. Glutathione + L-Amino acid <=> Cys-Gly + (5-L-Glutamyl)-L-amino acid (R01262, EC 2.3.2.2). Catalysed by gamma-glutamyltranspeptidase / glutathione hydrolase: ggt.
* Glutathione <=> R-S-Glutathione. RX + Glutathione <=> Halide + R-S-Glutathione (R03522, EC 2.5.1.18). Catalysed by glutathione S-transferase: PBN92_01850, PBN92_14715, PBN92_17955.
* R-S-Glutathione <=> R-S-Cysteinylglycine. R-S-Glutathione + H2O <=> R-S-Cysteinylglycine + L-Glutamate (R03916, EC 2.3.2.2). Catalysed by gamma-glutamyltranspeptidase / glutathione hydrolase: ggt.
* R-S-Cysteinylglycine <=> S-Substituted L-cysteine. R-S-Cysteinylglycine + H2O <=> S-Substituted L-cysteine + Glycine (R04951, EC 3.4.11.1, 3.4.11.2). Catalysed by leucyl aminopeptidase: PBN92_11830; aminopeptidase N: pepN.
* Glutathione disulfide <=> Glutathione. 2 Glutathione + NADP+ <=> Glutathione disulfide + NADPH + H+ (R00115, EC 1.8.1.7). Catalysed by glutathione reductase (NADPH): gorA (PBN92_10470).
* Glutathione <=> 5-Oxoproline + Cys-Gly. Glutathione <=> Cys-Gly + 5-Oxoproline (R11861, EC 4.3.2.7). Catalysed by glutathione-specific gamma-glutamylcyclotransferase: PBN92_19335.
* Glutathione disulfide <=> Glutathione. Hydrogen peroxide + 2 Glutathione <=> Glutathione disulfide + 2 H2O (R00274, EC 1.11.1.9). Catalysed by glutathione peroxidase: PBN92_01460, PBN92_08585.
* Nitroalkane <=> Nitrite. Ethylnitronate + Oxygen + Reduced FMN <=> Acetaldehyde + Nitrite + FMN + H2O (R00025, EC 1.13.12.16). Catalysed by nitronate monooxygenase: PBN92_07820, PBN92_15165.
* Peptide <=> L-Proline. Peptide + H2O <=> L-Proline + Peptide (R00135, EC 3.4.11.5). Catalysed by proline iminopeptidase: pip (PBN92_03400).
* (R)-Malate <=> Pyruvate. (R)-Malate + NAD+ <=> Pyruvate + CO2 + NADH + H+ (R00215, EC 1.1.1.83). Catalysed by tartrate dehydrogenase/decarboxylase / D-malate dehydrogenase: PBN92_05105.
* 4-Hydroxy-2-oxoglutarate <=> Glyoxylate. 4-Hydroxy-2-oxoglutarate <=> Pyruvate + Glyoxylate (R00470, EC 4.1.3.42). Catalysed by 2-dehydro-3-deoxyphosphogluconate aldolase / (4S)-4-hydroxy-2-oxoglutarate aldolase: PBN92_08235.
* L-Asparagine <=> L-Aspartate. L-Asparagine + H2O <=> L-Aspartate + Ammonia (R00485, EC 3.5.1.1). Catalysed by L-asparaginase: PBN92_18235.
* Formamide <=> Ammonia. Formamide + H2O <=> Formate + Ammonia (R00524, EC 3.5.1.49). Catalysed by formamidase: PBN92_19595.
* L-Asparagine <=> L-Aspartate. ATP + L-Aspartate + L-Glutamine + H2O <=> AMP + Diphosphate + L-Asparagine + L-Glutamate (R00578, EC 6.3.5.4). Catalysed by asparagine synthase (glutamine-hydrolysing): asnB (PBN92_14980).
* ITP <=> IMP. ITP + H2O <=> IMP + Diphosphate (R00720, EC 3.6.1.66). Catalysed by XTP/dITP diphosphohydrolase: rdgB; nucleoside triphosphate diphosphatase: mazG.
* ITP <=> IDP. ATP + IDP <=> ADP + ITP (R00722, EC 2.7.4.6). Catalysed by nucleoside-diphosphate kinase: ndk.
* Ethanol <=> Acetaldehyde. Ethanol + NADP+ <=> Acetaldehyde + NADPH + H+ (R00746, EC 1.1.1.2). Catalysed by alcohol dehydrogenase (NADP+): PBN92_10390.
* Ethanol <=> Acetaldehyde. Ethanol + NAD+ <=> Acetaldehyde + NADH + H+ (R00754, EC 1.1.1.1). Catalysed by S-(hydroxymethyl)glutathione dehydrogenase / alcohol dehydrogenase: PBN92_01290, PBN92_06920; alcohol dehydrogenase: PBN92_10235.
* ADP-ribose <=> D-Ribose 5-phosphate. ADP-ribose + H2O <=> AMP + D-Ribose 5-phosphate (R01054, EC 3.6.1.13, 3.6.1.-). Catalysed by ADP-ribose diphosphatase: PBN92_03570.
* Butanal <=> Butanoyl-CoA. Butanal + CoA + NAD+ <=> Butanoyl-CoA + NADH + H+ (R01172, EC 1.2.1.10). Catalysed by acetaldehyde dehydrogenase: PBN92_01675.
* O-Acetyl-L-homoserine <=> L-Homocysteine. O-Acetyl-L-homoserine + Hydrogen sulfide <=> L-Homocysteine + Acetate (R01287, EC 2.5.1.49). Catalysed by O-acetylhomoserine (thiol)-lyase: PBN92_04490.
* Acyl-[acyl-carrier protein] <=> trans-2,3-Dehydroacyl-[acyl-carrier protein]. Acyl-[acyl-carrier protein] + NADP+ <=> trans-2,3-Dehydroacyl-[acyl-carrier protein] + NADPH + H+ (R01404, EC 1.3.1.10). Catalysed by enoyl-[acyl-carrier protein] reductase I: PBN92_09675.
* 5-Methylcytosine <=> Thymine. 5-Methylcytosine + H2O <=> Thymine + Ammonia (R01411, EC 3.5.4.1). Catalysed by cytosine/creatinine deaminase: codA.
* Cob(I)alamin <=> Cobamide coenzyme. ATP + Cob(I)alamin <=> Triphosphate + Cobamide coenzyme (R01492, EC 2.5.1.154, 2.5.1.17). Catalysed by cob(I)alamin adenosyltransferase: PBN92_11850; ethanolamine utilization cobalamin adenosyltransferase: eutT (PBN92_10270); cob(I)alamin adenosyltransferase: cobO.
* Deoxycytidine <=> dCMP. dCMP + H2O <=> Deoxycytidine + Orthophosphate (R01664, EC 3.1.3.5, 3.1.3.89). Catalysed by 5'/3'-nucleotidase: surE; 5'-deoxynucleotidase: yfbR; 5'-nucleotidase / UDP-sugar diphosphatase: nadN.
* Pyridoxal <=> Pyridoxamine. Pyridoxamine + H2O + Oxygen <=> Pyridoxal + Ammonia + Hydrogen peroxide (R01710, EC 1.4.3.5). Catalysed by pyridoxamine 5'-phosphate oxidase: pdxH.
* Pyridoxal <=> Pyridoxine. Pyridoxine + Oxygen <=> Pyridoxal + Hydrogen peroxide (R01711, EC 1.4.3.5). Catalysed by pyridoxamine 5'-phosphate oxidase: pdxH.
* (R)-S-Lactoylglutathione <=> (R)-Lactate. (R)-S-Lactoylglutathione + H2O <=> Glutathione + (R)-Lactate (R01736, EC 3.1.2.6). Catalysed by hydroxyacylglutathione hydrolase: gloB (PBN92_09705), PBN92_12605.
* O-Acetyl-L-homoserine <=> L-Homoserine. Acetyl-CoA + L-Homoserine <=> CoA + O-Acetyl-L-homoserine (R01776, EC 2.3.1.31). Catalysed by homoserine O-acetyltransferase/O-succinyltransferase: PBN92_02570, PBN92_17090.
* O-Acetyl-L-homoserine <=> L-Homocysteine. O-Acetyl-L-homoserine + Thiosulfate + Thioredoxin + H+ <=> L-Homocysteine + Sulfite + Thioredoxin disulfide + Acetate (R02026). Catalysed by O-acetylhomoserine (thiol)-lyase: PBN92_04490.
* Imidazole-4-acetaldehyde <=> Imidazole-4-acetate. Imidazole-4-acetaldehyde + NAD+ + H2O <=> Imidazole-4-acetate + NADH + H+ (R04065, EC 1.2.1.3). Catalysed by aldehyde dehydrogenase (NAD+): PBN92_01950.
* Arachidonate <=> Phosphatidylcholine. Phosphatidylcholine + H2O <=> 1-Acyl-sn-glycero-3-phosphocholine + Arachidonate (R01317, EC 3.1.1.4). Catalysed by phospholipase A1/A2: PBN92_02140, PBN92_10190; TAG lipase / steryl ester hydrolase / phospholipase A2 / LPA acyltransferase: PBN92_09440.
* Nicotinamide-beta-riboside <=> Nicotinamide D-ribonucleotide. Nicotinamide D-ribonucleotide + H2O <=> Nicotinamide-beta-riboside + Orthophosphate (R02323, EC 3.1.3.5). Catalysed by 5'/3'-nucleotidase: surE; 5'-nucleotidase / UDP-sugar diphosphatase: nadN.
* Nicotinamide D-ribonucleotide <=> NAD+. NAD+ + H2O <=> AMP + Nicotinamide D-ribonucleotide (R00103, EC 3.6.1.22, 3.6.1.9). Catalysed by NAD+ diphosphatase: nudC; nucleoside triphosphate diphosphatase: mazG.
* Nicotinamide D-ribonucleotide <=> NAD+. ATP + Nicotinamide D-ribonucleotide <=> Diphosphate + NAD+ (R00137, EC 2.7.7.18). Catalysed by nicotinate-nucleotide adenylyltransferase: nadD.
* Nicotinamide D-ribonucleotide <=> Nicotinate D-ribonucleotide. Nicotinamide D-ribonucleotide + H2O <=> Nicotinate D-ribonucleotide + Ammonia (R02322, EC 3.5.1.42). Catalysed by nicotinamide-nucleotide amidase: pncC (PBN92_06080).
* Deoxyuridine <=> dUMP. dUMP + H2O <=> Deoxyuridine + Orthophosphate (R02102, EC 3.1.3.5, 3.1.3.89). Catalysed by 5'/3'-nucleotidase: surE; 5'-deoxynucleotidase: yfbR; 5'-nucleotidase / UDP-sugar diphosphatase: nadN.
* (R)-S-Lactoylglutathione <=> Methylglyoxal. (R)-S-Lactoylglutathione <=> Glutathione + Methylglyoxal (R02530, EC 4.4.1.5). Catalysed by lactoylglutathione lyase: PBN92_12795, gloA (PBN92_15125).
* beta-D-Fructose 6-phosphate <=> alpha-D-Glucose 6-phosphate. alpha-D-Glucose 6-phosphate <=> beta-D-Fructose 6-phosphate (R02740, EC 5.3.1.9). Catalysed by glucose-6-phosphate isomerase: pgi.
* 3-Oxoacyl-[acyl-carrier protein] <=> (3R)-3-Hydroxyacyl-[acyl-carrier protein]. (3R)-3-Hydroxyacyl-[acyl-carrier protein] + NADP+ <=> 3-Oxoacyl-[acyl-carrier protein] + NADPH + H+ (R02767, EC 1.1.1.100). Catalysed by 3-oxoacyl-[acyl-carrier protein] reductase: PBN92_06375, PBN92_06470, fabG.
* (3R)-3-Hydroxyacyl-[acyl-carrier protein] <=> trans-2,3-Dehydroacyl-[acyl-carrier protein]. (3R)-3-Hydroxyacyl-[acyl-carrier protein] <=> trans-2,3-Dehydroacyl-[acyl-carrier protein] + H2O (R10208, EC 4.2.1.59). Catalysed by 3-hydroxyacyl-[acyl-carrier protein] dehydratase / trans-2-decenoyl-[acyl-carrier protein] isomerase: fabA; 3-hydroxyacyl-[acyl-carrier-protein] dehydratase: fabZ.
* UDP-N-acetylmuramoyl-L-alanine <=> UDP-N-acetylmuramoyl-L-alanyl-D-glutamate. ATP + UDP-N-acetylmuramoyl-L-alanine + D-Glutamate <=> ADP + Orthophosphate + UDP-N-acetylmuramoyl-L-alanyl-D-glutamate (R02783, EC 6.3.2.9). Catalysed by UDP-N-acetylmuramoylalanine--D-glutamate ligase: murD (PBN92_04115).
* UDP-N-acetylmuramoyl-L-alanyl-gamma-D-glutamyl-L-lysine <=> UDPMurNAc(oyl-L-Ala-D-gamma-Glu-L-Lys-D-Ala-D-Ala). ATP + UDP-N-acetylmuramoyl-L-alanyl-gamma-D-glutamyl-L-lysine + D-Alanyl-D-alanine <=> ADP + Orthophosphate + UDPMurNAc(oyl-L-Ala-D-gamma-Glu-L-Lys-D-Ala-D-Ala) (R04573, EC 6.3.2.10). Catalysed by UDP-N-acetylmuramoyl-tripeptide--D-alanyl-D-alanine ligase: PBN92_04105.
* UDPMurNAc(oyl-L-Ala-D-gamma-Glu-L-Lys-D-Ala-D-Ala) <=> MurAc(oyl-L-Ala-D-gamma-Glu-L-Lys-D-Ala-D-Ala)-diphospho-undecaprenol. UDPMurNAc(oyl-L-Ala-D-gamma-Glu-L-Lys-D-Ala-D-Ala) + di-trans,poly-cis-Undecaprenyl phosphate <=> UMP + MurAc(oyl-L-Ala-D-gamma-Glu-L-Lys-D-Ala-D-Ala)-diphospho-undecaprenol (R05629, EC 2.7.8.13). Catalysed by phospho-N-acetylmuramoyl-pentapeptide-transferase: mraY.
* MurAc(oyl-L-Ala-D-gamma-Glu-L-Lys-D-Ala-D-Ala)-diphospho-undecaprenol <=> Undecaprenyl-diphospho-N-acetylmuramoyl-(N-acetylglucosamine)-L-alanyl-gamma-D-glutamyl-L-lysyl-D-alanyl-D-alanine. MurAc(oyl-L-Ala-D-gamma-Glu-L-Lys-D-Ala-D-Ala)-diphospho-undecaprenol + UDP-N-acetyl-alpha-D-glucosamine <=> Undecaprenyl-diphospho-N-acetylmuramoyl-(N-acetylglucosamine)-L-alanyl-gamma-D-glutamyl-L-lysyl-D-alanyl-D-alanine + UDP (R05662, EC 2.4.1.227). Catalysed by UDP-N-acetylglucosamine--N-acetylmuramyl-(pentapeptide) pyrophosphoryl-undecaprenol N-acetylglucosamine transferase: murG.
* XTP <=> Xanthosine 5'-phosphate. XTP + H2O <=> Xanthosine 5'-phosphate + Diphosphate (R02720, EC 3.6.1.66). Catalysed by XTP/dITP diphosphohydrolase: rdgB.
* Pantetheine <=> Pantetheine 4'-phosphate. ATP + Pantetheine <=> ADP + Pantetheine 4'-phosphate (R02971, EC 2.7.1.33). Catalysed by type III pantothenate kinase: PBN92_03000.
* UDP-N-acetylmuramoyl-L-alanine <=> UDP-N-acetylmuramate. ATP + UDP-N-acetylmuramate + L-Alanine <=> ADP + Orthophosphate + UDP-N-acetylmuramoyl-L-alanine (R03193, EC 6.3.2.8). Catalysed by UDP-N-acetylmuramate--alanine ligase: murC (PBN92_04130).
* 4-Trimethylammoniobutanal <=> 4-Trimethylammoniobutanoate. 4-Trimethylammoniobutanal + NAD+ + H2O <=> 4-Trimethylammoniobutanoate + NADH + H+ (R03283, EC 1.2.1.3). Catalysed by aldehyde dehydrogenase (NAD+): PBN92_01950.
* 3'-AMP <=> Adenosine. 3'-AMP + H2O <=> Adenosine + Orthophosphate (R01562, EC 3.1.3.6). Catalysed by 5'/3'-nucleotidase: surE.
* 3'-UMP <=> Uridine. 3'-UMP + H2O <=> Uridine + Orthophosphate (R01877, EC 3.1.3.6). Catalysed by 5'/3'-nucleotidase: surE.
* Cyanate <=> Carbamate. Cyanate + H+ + HCO3- <=> CO2 + Carbamate (R03546, EC 4.2.1.104). Catalysed by cyanate lyase: cynS (PBN92_05935).
* Carbamate <=> Carbamoyl phosphate. ATP + Carbamate <=> ADP + Carbamoyl phosphate (R01395, EC 6.3.5.5). Catalysed by carbamoyl-phosphate synthase large subunit: carB; carbamoyl-phosphate synthase small subunit: carA.
* L-Selenocysteine <=> L-Alanine + Hydrogen selenide. L-Selenocysteine + Reduced acceptor <=> Hydrogen selenide + L-Alanine + Acceptor (R03599, EC 4.4.1.16). Catalysed by cysteine desulfurase / selenocysteine lyase: PBN92_16180.
* Linoleate <=> Phosphatidylcholine. Phosphatidylcholine + H2O <=> 1-Acyl-sn-glycero-3-phosphocholine + Linoleate (R07064, EC 3.1.1.4). Catalysed by phospholipase A1/A2: PBN92_02140, PBN92_10190; TAG lipase / steryl ester hydrolase / phospholipase A2 / LPA acyltransferase: PBN92_09440.
* Glutaminyl-tRNA <=> L-Glutamine. ATP + L-Glutamine + tRNA(Gln) <=> AMP + Diphosphate + Glutaminyl-tRNA (R03652, EC 6.1.1.18). Catalysed by glutaminyl-tRNA synthetase: PBN92_08135.
* Phylloquinone <=> Phylloquinol. Phylloquinone + NADH + H+ <=> Phylloquinol + NAD+ (R03816, EC 1.6.5.2). Catalysed by NAD(P)H dehydrogenase (quinone): wrbA.
* Glutaminyl-tRNA <=> L-Glutamyl-tRNA(Gln). Glutaminyl-tRNA + L-Glutamate + Orthophosphate + ADP <=> L-Glutamyl-tRNA(Gln) + L-Glutamine + ATP + H2O (R03905, EC 6.3.5.7). Catalysed by aspartyl-tRNA(Asn)/glutamyl-tRNA(Gln) amidotransferase subunit A: gatA (PBN92_13660); aspartyl-tRNA(Asn)/glutamyl-tRNA(Gln) amidotransferase subunit B: gatB (PBN92_13665); aspartyl-tRNA(Asn)/glutamyl-tRNA(Gln) amidotransferase subunit C: gatC (PBN92_13655).
* 3'-CMP <=> Cytidine. 3'-CMP + H2O <=> Cytidine + Orthophosphate (R02370, EC 3.1.3.6). Catalysed by 5'/3'-nucleotidase: surE.
* 3-Hydroxyisovaleryl-CoA <=> 3-Methylcrotonyl-CoA. 3-Hydroxyisovaleryl-CoA <=> 3-Methylcrotonyl-CoA + H2O (R04137, EC 4.2.1.17). Catalysed by 3-hydroxyacyl-CoA dehydrogenase / enoyl-CoA hydratase / 3-hydroxybutyryl-CoA epimerase: PBN92_12255; 3-hydroxyacyl-CoA dehydrogenase / enoyl-CoA hydratase / 3-hydroxybutyryl-CoA epimerase / enoyl-CoA isomerase: fadB.
* (2S,3S)-3-Hydroxy-2-methylbutanoyl-CoA <=> 2-Methylacetoacetyl-CoA. (2S,3S)-3-Hydroxy-2-methylbutanoyl-CoA + NAD+ <=> 2-Methylacetoacetyl-CoA + NADH + H+ (R04203, EC 1.1.1.35). Catalysed by 3-hydroxyacyl-CoA dehydrogenase / enoyl-CoA hydratase / 3-hydroxybutyryl-CoA epimerase: PBN92_12255; 3-hydroxyacyl-CoA dehydrogenase / enoyl-CoA hydratase / 3-hydroxybutyryl-CoA epimerase / enoyl-CoA isomerase: fadB.
* (2S,3S)-3-Hydroxy-2-methylbutanoyl-CoA <=> 2-Methylbut-2-enoyl-CoA. (2S,3S)-3-Hydroxy-2-methylbutanoyl-CoA <=> 2-Methylbut-2-enoyl-CoA + H2O (R04204, EC 4.2.1.17). Catalysed by 3-hydroxyacyl-CoA dehydrogenase / enoyl-CoA hydratase / 3-hydroxybutyryl-CoA epimerase: PBN92_12255; 3-hydroxyacyl-CoA dehydrogenase / enoyl-CoA hydratase / 3-hydroxybutyryl-CoA epimerase / enoyl-CoA isomerase: fadB.
* 2-Methylbut-2-enoyl-CoA <=> (S)-2-Methylbutanoyl-CoA. (S)-2-Methylbutanoyl-CoA + Acceptor <=> 2-Methylbut-2-enoyl-CoA + Reduced acceptor (R03172, EC 1.3.8.7). Catalysed by acyl-CoA dehydrogenase: PBN92_05125, PBN92_07290, PBN92_17340.
* trans-3-Hydroxy-L-proline <=> 1-Pyrroline-2-carboxylate. trans-3-Hydroxy-L-proline <=> 1-Pyrroline-2-carboxylate + H2O (R04374, EC 4.2.1.77). Catalysed by trans-L-3-hydroxyproline dehydratase: PBN92_05505.
* Phenylpropanoate <=> cis-3-(Carboxy-ethyl)-3,5-cyclo-hexadiene-1,2-diol. Phenylpropanoate + Oxygen + NADH + H+ <=> cis-3-(Carboxy-ethyl)-3,5-cyclo-hexadiene-1,2-diol + NAD+ (R06782, EC 1.14.12.19). Catalysed by 3-phenylpropionate/trans-cinnamate dioxygenase ferredoxin reductase component: PBN92_01925.
* 5-Hydroxyindoleacetaldehyde <=> 5-Hydroxyindoleacetate. 5-Hydroxyindoleacetaldehyde + NAD+ + H2O <=> 5-Hydroxyindoleacetate + H+ + NADH (R04903, EC 1.2.1.3). Catalysed by aldehyde dehydrogenase (NAD+): PBN92_01950.
* Se-Methyl-L-selenocysteine <=> Methaneselenol. Se-Methyl-L-selenocysteine + H2O <=> Pyruvate + Ammonia + Methaneselenol (R09366, EC 4.4.1.1). Catalysed by cystathionine gamma-lyase: PBN92_07890.
* L-Selenocystathionine <=> Selenohomocysteine. L-Selenocystathionine + H2O <=> Selenohomocysteine + Ammonia + Pyruvate (R04941, EC 4.4.1.13). Catalysed by cysteine-S-conjugate beta-lyase: PBN92_19295.
* Selenohomocysteine <=> L-Selenomethionine. Selenohomocysteine + 5-Methyltetrahydropteroyltri-L-glutamate <=> L-Selenomethionine + Tetrahydropteroyltri-L-glutamate (R09365, EC 2.1.1.13, 2.1.1.14). Catalysed by 5-methyltetrahydrofolate--homocysteine methyltransferase: metH; 5-methyltetrahydropteroyltriglutamate--homocysteine methyltransferase: metE.
* L-Selenomethionine <=> Methaneselenol. L-Selenomethionine + H2O <=> Methaneselenol + Ammonia + 2-Oxobutanoate (R04770, EC 4.4.1.1). Catalysed by cystathionine gamma-lyase: PBN92_07890.
* L-Selenomethionine <=> Selenomethionyl-tRNA(Met). ATP + L-Selenomethionine + tRNA(Met) <=> AMP + Diphosphate + Selenomethionyl-tRNA(Met) (R04773, EC 6.1.1.10). Catalysed by methionyl-tRNA synthetase: metG (PBN92_11940).
* Guanosine 3'-phosphate <=> Guanosine. Guanosine 3'-phosphate + H2O <=> Guanosine + Orthophosphate (R02148, EC 3.1.3.6). Catalysed by 5'/3'-nucleotidase: surE.
* Ethanol <=> Acetaldehyde. Ethanol + 2 Ferricytochrome c <=> 2 Ferrocytochrome c + Acetaldehyde + 2 H+ (R05198, EC 1.1.2.8). Catalysed by alcohol dehydrogenase (cytochrome c): PBN92_17105, PBN92_17125.
* trans-3-Chloroacrylic acid <=> trans-3-Chloroallyl aldehyde. trans-3-Chloroallyl aldehyde + H2O <=> trans-3-Chloroacrylic acid + 2 H+ (R05237, EC 1.2.1.3). Catalysed by aldehyde dehydrogenase (NAD+): PBN92_01950.
* trans-3-Chloroallyl aldehyde <=> trans-3-Chloro-2-propene-1-ol. trans-3-Chloro-2-propene-1-ol + NAD+ <=> trans-3-Chloroallyl aldehyde + NADH + H+ (R05233, EC 1.1.1.1). Catalysed by S-(hydroxymethyl)glutathione dehydrogenase / alcohol dehydrogenase: PBN92_01290, PBN92_06920.
* trans-3-Chloro-2-propene-1-ol <=> trans-1,3-Dichloropropene. trans-1,3-Dichloropropene + H2O <=> trans-3-Chloro-2-propene-1-ol + Hydrochloric acid (R05367, EC 3.8.1.5). Catalysed by haloalkane dehalogenase: PBN92_04245.
* cis-3-Chloroacrylic acid <=> cis-3-Chloroallyl aldehyde. cis-3-Chloroallyl aldehyde + H2O <=> cis-3-Chloroacrylic acid + 2 H+ (R05238, EC 1.2.1.3). Catalysed by aldehyde dehydrogenase (NAD+): PBN92_01950.
* cis-3-Chloroallyl aldehyde <=> cis-3-Chloro-2-propene-1-ol. cis-3-Chloro-2-propene-1-ol + NAD+ <=> cis-3-Chloroallyl aldehyde + NADH + H+ (R05234, EC 1.1.1.1). Catalysed by S-(hydroxymethyl)glutathione dehydrogenase / alcohol dehydrogenase: PBN92_01290, PBN92_06920.
* cis-3-Chloro-2-propene-1-ol <=> cis-1,3-Dichloropropene. cis-1,3-Dichloropropene + H2O <=> cis-3-Chloro-2-propene-1-ol + Hydrochloric acid (R05368, EC 3.8.1.5). Catalysed by haloalkane dehalogenase: PBN92_04245.
* Chloroacetic acid <=> Chloroacetaldehyde. Chloroacetaldehyde + NAD+ + H2O <=> Chloroacetic acid + NADH + H+ (R05286, EC 1.2.1.3). Catalysed by aldehyde dehydrogenase (NAD+): PBN92_01950.
* Chloroacetaldehyde <=> 2-Chloroethanol. 2-Chloroethanol + 2 Ferricytochrome c <=> Chloroacetaldehyde + 2 Ferrocytochrome c + 2 H+ (R05285, EC 1.1.2.8). Catalysed by alcohol dehydrogenase (cytochrome c): PBN92_17105, PBN92_17125.
* 2-Chloroethanol <=> 1,2-Dichloroethane. 1,2-Dichloroethane + H2O <=> 2-Chloroethanol + Hydrochloric acid (R05284, EC 3.8.1.5). Catalysed by haloalkane dehalogenase: PBN92_04245.
* Chloroacetic acid <=> Glycolate. Chloroacetic acid + H2O <=> Glycolate + Hydrochloric acid (R05287, EC 3.8.1.2). Catalysed by 2-haloacid dehalogenase: PBN92_19210.
* 4-Chlorocatechol <=> 5-Chloro-2-hydroxymuconic semialdehyde. 4-Chlorocatechol + Oxygen <=> 5-Chloro-2-hydroxymuconic semialdehyde (R05406, EC 1.13.11.2). Catalysed by catechol 2,3-dioxygenase: PBN92_01655.
* (R,R)-Tartaric acid <=> 2-Hydroxy-3-oxosuccinate. (R,R)-Tartaric acid + NAD+ <=> 2-Hydroxy-3-oxosuccinate + NADH + H+ (R06180, EC 1.1.1.93). Catalysed by tartrate dehydrogenase/decarboxylase / D-malate dehydrogenase: PBN92_05105.
* 1-(1-Alkenyl)-sn-glycero-3-phosphoethanolamine <=> O-1-Alk-1-enyl-2-acyl-sn-glycero-3-phosphoethanolamine. O-1-Alk-1-enyl-2-acyl-sn-glycero-3-phosphoethanolamine + H2O <=> 1-(1-Alkenyl)-sn-glycero-3-phosphoethanolamine + Carboxylate (R07379, EC 3.1.1.4). Catalysed by phospholipase A1/A2: PBN92_02140, PBN92_10190; TAG lipase / steryl ester hydrolase / phospholipase A2 / LPA acyltransferase: PBN92_09440.
* (S)-2-Aminobutanoate <=> 2-Oxobutanoate. (S)-2-Aminobutanoate + 2-Oxoglutarate <=> 2-Oxobutanoate + L-Glutamate (R10991, EC 2.6.1.42). Catalysed by branched-chain amino acid aminotransferase: PBN92_03435.
* (S)-2-Aminobutanoate <=> gamma-L-Glutamyl-L-2-aminobutyrate. ATP + L-Glutamate + (S)-2-Aminobutanoate <=> ADP + Orthophosphate + gamma-L-Glutamyl-L-2-aminobutyrate (R10993, EC 6.3.2.2). Catalysed by glutamate---cysteine ligase: gshA.
* gamma-L-Glutamyl-L-2-aminobutyrate <=> Ophthalmate. ATP + gamma-L-Glutamyl-L-2-aminobutyrate + Glycine <=> ADP + Orthophosphate + Ophthalmate (R10994, EC 6.3.2.3). Catalysed by glutathione synthase: gshB.
* H. pylori KDO2-lipid IVA <=> Stearoyl-KDO2-lipid IVA. Octadecanoyl-[acyl-carrier protein] + H. pylori KDO2-lipid IVA <=> Stearoyl-KDO2-lipid IVA + Acyl-carrier protein (R12193, EC 2.3.1.-). Catalysed by Kdo2-lipid IVA lauroyltransferase/acyltransferase: PBN92_03520, lpxL.
* Acyl-[acyl-carrier protein] <=> Acyl phosphate. Acyl-[acyl-carrier protein] + Orthophosphate <=> Acyl phosphate + Acyl-carrier protein (R12240, EC 2.3.1.274). Catalysed by phosphate acyltransferase: plsX (PBN92_08035).
* Acyl-[acyl-carrier protein] + Malonyl-[acyl-carrier protein] <=> 3-Oxoacyl-[acyl-carrier protein] + CO2 + Acyl-carrier protein (R02768, EC 2.3.1.179, 2.3.1.41). Catalysed by 3-oxoacyl-[acyl-carrier-protein] synthase I: fabB; 3-oxoacyl-[acyl-carrier-protein] synthase II: fabF.
* 1,3,4,6-Tetrachloro-1,4-cyclohexadiene + H2O <=> 2,4,5-Trichloro-2,5-cyclohexadiene-1-ol + Hydrochloric acid (R05369, EC 3.8.1.5). Catalysed by haloalkane dehalogenase: PBN92_04245.
* 2,4,5-Trichloro-2,5-cyclohexadiene-1-ol + H2O <=> 2,5-Dichloro-2,5-cyclohexadiene-1,4-diol + Hydrochloric acid (R05370, EC 3.8.1.5). Catalysed by haloalkane dehalogenase: PBN92_04245.

Other genes on the map
* ccoN (PBN92_08520): cytochrome-c oxidase, cbb3-type subunit I [K00404; EC 7.1.1.9]
* ccoO (PBN92_08515): cytochrome-c oxidase, cbb3-type subunit II [K00405]
* ccoP (PBN92_08505): cytochrome-c oxidase, cbb3-type subunit III [K00406]
* PBN92_08510: CcoQ/FixQ family Cbb3-type cytochrome c oxidase assembly chaperone [K00407]
* petA (PBN92_04030): ubiquinol-cytochrome c reductase iron-sulfur subunit [K00411; EC 7.1.1.8]
* PBN92_04035: cytochrome bc complex cytochrome b subunit [K00412]
* PBN92_04040: cytochrome c1 [K00413]
* PBN92_09890: acyl-CoA desaturase [K00507; EC 1.14.19.1]
* PBN92_18950: fatty acid desaturase [K00507; EC 1.14.19.1]
* atpB (PBN92_19715): F0F1 ATP synthase subunit A [K02108]
* PBN92_19705: F0F1 ATP synthase subunit B [K02109]
* atpE (PBN92_19710): F0F1 ATP synthase subunit C [K02110]
* atpA (PBN92_19695): F0F1 ATP synthase subunit alpha [K02111; EC 7.1.2.2, 7.2.2.1]
* atpD (PBN92_19685): F0F1 ATP synthase subunit beta [K02112; EC 7.1.2.2, 7.2.2.1]
* PBN92_19700: F0F1 ATP synthase subunit delta [K02113]
* PBN92_19680: F0F1 ATP synthase subunit epsilon [K02114]
* atpG (PBN92_19690): F0F1 ATP synthase subunit gamma [K02115]
* PBN92_00305: cytochrome c oxidase assembly protein [K02258]
* ctaD (PBN92_00300): cytochrome c oxidase subunit I [K02274; EC 7.1.1.9]
* coxB (PBN92_00295): cytochrome c oxidase subunit II [K02275; EC 7.1.1.9]
* PBN92_00310: cytochrome c oxidase subunit 3 [K02276; EC 7.1.1.9]
* waaF (PBN92_03500): lipopolysaccharide heptosyltransferase II [K02843; EC 2.4.99.24]
* PBN92_03445: glycosyltransferase family 4 protein [K02844; EC 2.4.1.-]
* PBN92_04095: penicillin-binding transpeptidase domain-containing protein [K03587; EC 3.4.16.4]
* mtgA (PBN92_14630): monofunctional biosynthetic peptidoglycan transglycosylase [K03814; EC 2.4.99.28]
* PBN92_00635: NAD(P)/FAD-dependent oxidoreductase [K03885; EC 1.6.5.9]
* mrcB (PBN92_02855): penicillin-binding protein 1B [K05365; EC 2.4.99.28, 3.4.16.4]
* PBN92_03665: penicillin-binding protein 1A [K05366; EC 2.4.99.28, 3.4.16.4]
* mrdA (PBN92_04320): penicillin-binding protein 2 [K05515; EC 3.4.16.4]
* PBN92_04335: D-alanyl-D-alanine carboxypeptidase [K07258; EC 3.4.16.4]
* dacB (PBN92_05190): D-alanyl-D-alanine carboxypeptidase/D-alanyl-D-alanine-endopeptidase [K07259; EC 3.4.16.4, 3.4.21.-]
* PBN92_15430: acyl-CoA desaturase [K22769; EC 1.14.19.-]
* PBN92_15425: FAD-binding oxidoreductase [K22770]
* PBN92_15545: SCP2 sterol-binding domain-containing protein [K24843]
* PBN92_14080: fumarylacetoacetate hydrolase family protein [K29029; EC 5.3.2.2]
* PBN92_04630: L-lactate dehydrogenase [K29125; EC 1.1.5.15]

Modules complete in this genome
* Valine/isoleucine biosynthesis, pyruvate => valine / 2-oxobutanoate => isoleucine (M00019)
* Serine biosynthesis, glycerate-3P => serine (M00020)
* Shikimate pathway, phosphoenolpyruvate + erythrose-4P => chorismate (M00022)
* Tryptophan biosynthesis, chorismate => tryptophan (M00023)
* GABA (gamma-Aminobutyrate) shunt (M00027)
* Tetrahydrofolate biosynthesis, GTP => THF (M00126)
* Histidine biosynthesis, PRPP => histidine (M00026)
* De novo purine biosynthesis, PRPP + glutamine => IMP (M00048)
* Adenine ribonucleotide biosynthesis, IMP => ADP,ATP (M00049)
* Guanine ribonucleotide biosynthesis, IMP => GDP,GTP (M00050)
* Pyrimidine ribonucleotide biosynthesis, UMP => UDP/UTP,CDP/CTP (M00052)
* Cytochrome c oxidase, cbb3-type (M00156)
* Ectoine biosynthesis, aspartate => ectoine (M00033)
* Deoxyribonucleotide biosynthesis, ADP/GDP/CDP/UDP => dATP/dGTP/dCTP/dUTP (M00053)
* Leucine degradation, leucine => acetoacetate + acetyl-CoA (M00036)
* beta-Oxidation, acyl-CoA synthesis (M00086)
* CMP-KDO biosynthesis, ribulose-5P => CMP-KDO (M00063)
* ADP-LDmanHep biosynthesis, sedoheptulose-7P => ADP-LDmanHep (M00064)
* Succinate dehydrogenase, prokaryotes (M00149)
* Citrate cycle, first carbon oxidation, oxaloacetate => 2-oxoglutarate (M00010)
* Citrate cycle, second carbon oxidation, 2-oxoglutarate => oxaloacetate (M00011)
* Glycolysis, core module involving three-carbon compounds (M00002)
* PRPP biosynthesis, ribose-5P => PRPP (M00005)
* Glycolysis (Embden-Meyerhof pathway), glucose => pyruvate (M00001)
* NAD biosynthesis, aspartate => quinolinate => NAD (M00115)
* Ubiquinone biosynthesis, prokaryotes, chorismate (+ polyprenyl-PP) => ubiquinol (M00117)
* Glutathione biosynthesis, glutamate => glutathione (M00118)
* Pentose phosphate pathway, non-oxidative phase, fructose-6P => ribose-5P (M00007)
* Entner-Doudoroff pathway, glucose-6P => glyceraldehyde-3P + pyruvate (M00008)
* Citrate cycle (TCA cycle, Krebs cycle) (M00009)
* Proline biosynthesis, glutamate => proline (M00015)
* Lysine biosynthesis, succinyl-DAP pathway, aspartate => lysine (M00016)
* Threonine biosynthesis, aspartate => homoserine => threonine (M00018)
* Coenzyme A biosynthesis, pantothenate => CoA (M00120)
* Heme biosynthesis, plants and bacteria, glutamate => heme (M00121)
* Cobalamin biosynthesis, cobyrinate a,c-diamide => cobalamin (M00122)
* Biotin biosynthesis, pimeloyl-ACP/CoA => biotin (M00123)
* Pyridoxal phosphate biosynthesis, erythrose-4P => pyridoxal-P (M00124)
* Denitrification, nitrate => nitrogen (M00529)
* Cytochrome bc1 complex respiratory unit (M00151)
* Cytochrome c oxidase, prokaryotes (M00155)
* Benzene degradation, benzene => catechol (M00548)
* UDP-Glc biosynthesis, Glc => UDP-Glc (M00549)
* Betaine biosynthesis, choline => betaine (M00555)
* Dissimilatory nitrate reduction, nitrate => ammonia (M00530)
* Isoleucine biosynthesis, threonine => 2-oxobutanoate => isoleucine (M00570)
* Catechol meta-cleavage, catechol => acetyl-CoA / 4-methylcatechol => propanoyl-CoA (M00569)
* F-type ATPase, prokaryotes and chloroplasts (M00157)
* Phosphate acetyltransferase-acetate kinase pathway, acetyl-CoA => acetate (M00579)
* Leucine biosynthesis, 2-oxoisovalerate => 2-oxoisocaproate (M00432)
* Fatty acid biosynthesis, initiation (M00082)
* Fatty acid biosynthesis, elongation (M00083)
* Pyruvate oxidation, pyruvate => acetyl-CoA (M00307)
* beta-Oxidation (M00087)
* Phosphatidylethanolamine (PE) biosynthesis, PA => PS => PE (M00093)
* Arginine biosynthesis, ornithine => arginine (M00844)
* Glycogen degradation, glycogen => glucose-6P (M00855)
* Glycogen biosynthesis, glucose-1P => glycogen/starch (M00854)
* Arginine succinyltransferase pathway, arginine => glutamate (M00879)
* Lipoic acid biosynthesis, plants and bacteria, octanoyl-ACP => dihydrolipoyl-E2/H (M00881)
* Molybdenum cofactor biosynthesis, GTP => molybdenum cofactor (M00880)
* Pyrimidine deoxyribonucleotide biosynthesis, UDP => dTTP (M00938)
* Proline degradation, proline => glutamate (M00970)
* UDP-GlcNAc biosynthesis, prokaryotes, Fru-6P => UDP-GlcNAc (M00909)
* Ubiquinone biosynthesis, O2-independent, prokaryotes, chorismate (+ polyprenyl-PP) => ubiquinol (M00989)
* UDP-MurNAc biosynthesis, Fru-6P => UDP-MurNAc (M00995)
* GDP-L-Fuc biosynthesis, GDP-Man => GDP-L-Fuc (M01016)
* UDP-GlcA/GalA biosynthesis, UDP-Glc => UDP-GlcA => UDP-GalA (M00999)
* UDP-QuiNAc biosynthesis, UDP-GlcNAc => UDP-QuiNAc (M01009)
* UDP-MurNAc biosynthesis, anhMurNAc => UDP-MurNAc (M00996)
* Sulfide oxidation, sulfide => sulfur (M00985)
* Methylcitrate cycle (M00982)

Related pathways
* Glycolysis / Gluconeogenesis; Citrate cycle (TCA cycle); Pentose phosphate pathway; Pentose and glucuronate interconversions; Fructose and mannose metabolism; Galactose metabolism; Ascorbate and aldarate metabolism; Fatty acid biosynthesis; Fatty acid degradation; Cutin, suberine and wax biosynthesis; Ubiquinone and other terpenoid-quinone biosynthesis; Oxidative phosphorylation; Arginine biosynthesis; Purine metabolism; Pyrimidine metabolism; Alanine, aspartate and glutamate metabolism; Glycine, serine and threonine metabolism; Monobactam biosynthesis; Cysteine and methionine metabolism; Valine, leucine and isoleucine degradation; Valine, leucine and isoleucine biosynthesis; Lysine biosynthesis; Lysine degradation; Arginine and proline metabolism; Carbapenem biosynthesis; Histidine metabolism; Tyrosine metabolism; Phenylalanine metabolism; Chlorocyclohexane and chlorobenzene degradation; Benzoate degradation; Tryptophan metabolism; Phenylalanine, tyrosine and tryptophan biosynthesis; Novobiocin biosynthesis; beta-Alanine metabolism; Taurine and hypotaurine metabolism; Selenocompound metabolism; Cyanoamino acid metabolism; D-Amino acid metabolism; Glutathione metabolism; Starch and sucrose metabolism; Amino sugar and nucleotide sugar metabolism; Streptomycin biosynthesis; Lipopolysaccharide biosynthesis; Biosynthesis of various nucleotide sugars; Exopolysaccharide biosynthesis; Peptidoglycan biosynthesis; Teichoic acid biosynthesis; Glycerolipid metabolism; Inositol phosphate metabolism; Glycerophospholipid metabolism; Ether lipid metabolism; alpha-Linolenic acid metabolism; Pyruvate metabolism; Dioxin degradation; Xylene degradation; Toluene degradation; Chloroalkane and chloroalkene degradation; Naphthalene degradation; Aminobenzoate degradation; Glyoxylate and dicarboxylate metabolism; Nitrotoluene degradation; Propanoate metabolism; Styrene degradation; Butanoate metabolism; C5-Branched dibasic acid metabolism; One carbon pool by folate; Methane metabolism; Carbon fixation by Calvin cycle; Other carbon fixation pathways; Thiamine metabolism; Riboflavin metabolism; Vitamin B6 metabolism; Nicotinate and nicotinamide metabolism; Pantothenate and CoA biosynthesis; Biotin metabolism; Lipoic acid metabolism; Folate biosynthesis; Atrazine degradation; Porphyrin metabolism; Terpenoid backbone biosynthesis; Pinene, camphor and geraniol degradation; Nitrogen metabolism; Sulfur metabolism; Caprolactam degradation; Biosynthesis of various siderophores; Steroid degradation; Biosynthesis of various plant secondary metabolites; Biosynthesis of unsaturated fatty acids
